Cell Envelope Biosynthesis in an organism or community that the file does not name
Subsystem of 1208 (emmaatlls/git_repository_emma), a genome-scale metabolic model of an organism or community that the file does not name. It holds 54 reactions and 29 genes.
The model file names no subsystems; reactions are grouped by the subsystem or pathway that their identifiers have in BiGG, VMH, KEGG or MetaCyc, so a group may be only a fragment of its pathway.

- 2 D-Alanine + ATP <=> ADP + D-Alanyl-D-alanine + H+ + Phosphate in the cytosol. D-alanine-D-alanine ligase (reversible) (EC 6.3.2.4), encoded by GJPKOK_01761.
- D-Alanyl-D-alanine + ATP + UDP-N-acetylmuramoyl-L-alanyl-D-gamma-glutamyl-meso-2,6-diaminopimelate => ADP + H+ + Phosphate + UDP-N-acetylmuramoyl-L-alanyl-D-glutamyl-meso-2,6-diaminopimeloyl-D-alanyl-D-alanine in the cytosol. UDP-N-acetylmuramoyl-L-alanyl-D-glutamyl-meso-2,6-diaminopimeloyl-D-alanyl-D-alanine synthetase (EC 6.3.2.10), encoded by GJPKOK_02498.
- Undecaprenyl phosphate + UDP-N-acetylmuramoyl-L-alanyl-D-glutamyl-meso-2,6-diaminopimeloyl-D-alanyl-D-alanine => Undecaprenyl-diphospho-N-acetylmuramoyl-L-alanyl-D-glutamyl-meso-2,6-diaminopimeloyl-D-alanyl-D-alanine + UMP in the cytosol. Phospho-N-acetylmuramoyl-pentapeptide-transferase (meso-2,6-diaminopimelate) (EC 2.7.8.13), encoded by GJPKOK_02497.
- UDP-N-acetyl-D-glucosamine + Undecaprenyl-diphospho-N-acetylmuramoyl-L-alanyl-D-glutamyl-meso-2,6-diaminopimeloyl-D-alanyl-D-alanine => H+ + Undecaprenyl-diphospho-N-acetylmuramoyl-(N-acetylglucosamine)-L-ala-D-glu-meso-2,6-diaminopimeloyl-D-ala-D-ala + UDP in the cytosol. UDP-N-acetylglucosamine-N-acetylmuramyl-(pentapeptide)pyrophosphoryl-undecaprenol N-acetylglucosamine transferase (EC 2.4.1.227), encoded by GJPKOK_02494.
- ATP [cytosol] + CoA [cytosol] + Decanoate (n-C10:0) [periplasm] + H+ [periplasm] => AMP [cytosol] + Decanoyl-CoA (n-C10:0CoA) [cytosol] + H+ [cytosol] + Diphosphate [cytosol]. Fatty-acid-CoA ligase (decanoate transport via vectoral Co-A coupling), encoded by GJPKOK_00626 or GJPKOK_02175.
- Decanoyl-CoA (n-C10:0CoA) + H2O => CoA + Decanoate (n-C10:0) + H+ in the cytosol. Fatty-acid-CoA thioesterase (decanoate) (EC 3.1.2.2), encoded by GJPKOK_01848.
- ATP [cytosol] + CoA [cytosol] + Dodecanoate (n-C12:0) [periplasm] + H+ [periplasm] => AMP [cytosol] + Dodecanoyl-CoA (n-C12:0CoA) [cytosol] + H+ [cytosol] + Diphosphate [cytosol]. Fatty-acid-CoA ligase (dodecanoate transport via vectoral Co-A coupling), encoded by GJPKOK_00626 or GJPKOK_02175.
- Dodecanoyl-CoA (n-C12:0CoA) + H2O => CoA + Dodecanoate (n-C12:0) + H+ in the cytosol. Fatty-acid-CoA thioesterase (dodecanoate) (EC 3.1.2.2), encoded by GJPKOK_01848.
- Acyl carrier protein + ATP + Dodecanoate (n-C12:0) => AMP + Dodecanoyl-ACP (n-C12:0ACP) + Diphosphate in the cytosol. Acyl-[acyl-carrier-protein] synthetase  (n-C12:0) (EC 6.2.1.), no gene assigned.
- Dodecanoyl-ACP (n-C12:0ACP) + H2O => Acyl carrier protein + Dodecanoate (n-C12:0) + H+ in the cytosol. Fatty-acyl-ACP hydrolase (EC 3.1.2.21), encoded by GJPKOK_01225.
- Acyl carrier protein + ATP + Tetradecanoate (n-C14:0) => AMP + Myristoyl-ACP (n-C14:0ACP) + Diphosphate in the cytosol. Acyl-[acyl-carrier-protein] synthetase (n-C14:0) (EC 6.2.1.20), no gene assigned.
- H2O + Myristoyl-ACP (n-C14:0ACP) => Acyl carrier protein + H+ + Tetradecanoate (n-C14:0) in the cytosol. Fatty-acyl-ACP hydrolase (EC 3.1.2.14), encoded by GJPKOK_01225.
- Acyl carrier protein + ATP + Tetradecenoate (n-C14:1) => AMP + Diphosphate + Cis-tetradec-7-enoyl-[acyl-carrier protein] (n-C14:1) in the cytosol. Acyl-[acyl-carrier-protein] synthetase  (n-C14:1) (EC 6.2.1.20), no gene assigned.
- H2O + Cis-tetradec-7-enoyl-[acyl-carrier protein] (n-C14:1) => Acyl carrier protein + H+ + Tetradecenoate (n-C14:1) in the cytosol. Fatty-acyl-ACP hydrolase (EC 3.1.2.14), encoded by GJPKOK_01225.
- Acyl carrier protein + ATP + Hexadecanoate (n-C16:0) => AMP + Palmitoyl-ACP (n-C16:0ACP) + Diphosphate in the cytosol. Acyl-[acyl-carrier-protein] synthetase  (n-C16:0) (EC 6.2.1.20), no gene assigned.
- H2O + Palmitoyl-ACP (n-C16:0ACP) => Acyl carrier protein + H+ + Hexadecanoate (n-C16:0) in the cytosol. Fatty-acyl-ACP hydrolase (EC 3.1.2.14), encoded by GJPKOK_01225.
- Acyl carrier protein + ATP + Hexadecenoate (n-C16:1) => AMP + Cis-hexadec-9-enoyl-[acyl-carrier protein] (n-C16:1) + Diphosphate in the cytosol. Acyl-[acyl-carrier-protein] synthetase  (n-C16:1), no gene assigned.
- H2O + Cis-hexadec-9-enoyl-[acyl-carrier protein] (n-C16:1) => Acyl carrier protein + H+ + Hexadecenoate (n-C16:1) in the cytosol. Fatty-acyl-ACP hydrolase (EC 3.1.2.14), encoded by GJPKOK_01225.
- Acyl carrier protein + ATP + Octadecenoate (n-C18:1) => AMP + Cis-octadec-11-enoyl-[acyl-carrier protein] (n-C18:1) + Diphosphate in the cytosol. Acyl-[acyl-carrier-protein] synthetase  (n-C18:1), no gene assigned.
- Acyl carrier protein + ATP + Octadecanoate (n-C18:0) => AMP + Octadecanoyl-ACP (n-C18:0ACP) + Diphosphate in the cytosol. Acyl-[acyl-carrier-protein] synthetase  (n-C18:0) (EC 6.2.1.20), no gene assigned.
- Acyl carrier protein + ATP + Octanoate (n-C8:0) => AMP + Octanoyl-ACP (n-C8:0ACP) + Diphosphate in the cytosol. Acyl-[acyl-carrier-protein] synthetase  (n-C8:0) (EC 6.2.1.), no gene assigned.
- H2O + Octanoyl-ACP (n-C8:0ACP) => Acyl carrier protein + H+ + Octanoate (n-C8:0) in the cytosol. Fatty-acyl-ACP hydrolase (EC 3.1.2.21), encoded by GJPKOK_02152.
- ATP [cytosol] + CoA [cytosol] + H+ [periplasm] + Tetradecanoate (n-C14:0) [periplasm] => AMP [cytosol] + H+ [cytosol] + Diphosphate [cytosol] + Tetradecanoyl-CoA (n-C14:0CoA) [cytosol]. Fatty-acid-CoA ligase (tetradecanoate transport via vectoral Co-A coupling), encoded by GJPKOK_00626 or GJPKOK_02175.
- H2O + Tetradecanoyl-CoA (n-C14:0CoA) => CoA + H+ + Tetradecanoate (n-C14:0) in the cytosol. Fatty-acid-CoA thioesterase (tetradecanoate) (EC 3.1.2.2), encoded by GJPKOK_00183 or GJPKOK_01848.
- ATP [cytosol] + CoA [cytosol] + H+ [periplasm] + Tetradecenoate (n-C14:1) [periplasm] => AMP [cytosol] + H+ [cytosol] + Diphosphate [cytosol] + Tetradecenoyl-CoA (n-C14:1CoA) [cytosol]. Fatty-acid-CoA ligase (tetradecenoate transport via vectoral Co-A coupling), encoded by GJPKOK_00626 or GJPKOK_02175.
- H2O + Tetradecenoyl-CoA (n-C14:1CoA) => CoA + H+ + Tetradecenoate (n-C14:1) in the cytosol. Fatty-acid-CoA thioesterase (tetradecenoate), encoded by GJPKOK_01848.
- ATP [cytosol] + CoA [cytosol] + H+ [periplasm] + Hexadecanoate (n-C16:0) [periplasm] => AMP [cytosol] + H+ [cytosol] + Palmitoyl-CoA (n-C16:0CoA) [cytosol] + Diphosphate [cytosol]. Fatty-acid-CoA ligase (hexadecanoate transport via vectoral Co-A coupling), encoded by GJPKOK_00626 or GJPKOK_02175.
- H2O + Palmitoyl-CoA (n-C16:0CoA) => CoA + H+ + Hexadecanoate (n-C16:0) in the cytosol. Fatty-acid-CoA thioesterase (hexadecanoate) (EC 3.1.2.2, 3.1.2.22), encoded by GJPKOK_00183 or GJPKOK_01848.
- ATP [cytosol] + CoA [cytosol] + H+ [periplasm] + Hexadecenoate (n-C16:1) [periplasm] => AMP [cytosol] + H+ [cytosol] + Hexadecenoyl-CoA (n-C16:1CoA) [cytosol] + Diphosphate [cytosol]. Fatty-acid-CoA ligase (hexadecenoate transport via vectoral Co-A coupling), encoded by GJPKOK_00626 or GJPKOK_02175.
- H2O + Hexadecenoyl-CoA (n-C16:1CoA) => CoA + H+ + Hexadecenoate (n-C16:1) in the cytosol. Fatty-acid-CoA thioesterase (hexadecenoate), encoded by GJPKOK_00183 or GJPKOK_01848.
- ATP [cytosol] + CoA [cytosol] + H+ [periplasm] + Octadecanoate (n-C18:0) [periplasm] => AMP [cytosol] + H+ [cytosol] + Diphosphate [cytosol] + Stearoyl-CoA (n-C18:0CoA) [cytosol]. Fatty-acid-CoA ligase (octadecanoate transport via vectoral Co-A coupling), encoded by GJPKOK_00626 or GJPKOK_02175.
- H2O + Stearoyl-CoA (n-C18:0CoA) => CoA + H+ + Octadecanoate (n-C18:0) in the cytosol. Fatty-acid-CoA thioesterase (octadecanoate) (EC 3.1.2.2), encoded by GJPKOK_01848.
- ATP [cytosol] + CoA [cytosol] + H+ [periplasm] + Octadecenoate (n-C18:1) [periplasm] => AMP [cytosol] + H+ [cytosol] + Octadecenoyl-CoA (n-C18:1CoA) [cytosol] + Diphosphate [cytosol]. Fatty-acid-CoA ligase (octadecenoate transport via vectoral Co-A coupling), encoded by GJPKOK_00626 or GJPKOK_02175.
- H2O + Octadecenoyl-CoA (n-C18:1CoA) => CoA + H+ + Octadecenoate (n-C18:1) in the cytosol. Fatty-acid-CoA thioesterase (octadecenoate), encoded by GJPKOK_01848.
- ATP [cytosol] + CoA [cytosol] + H+ [periplasm] + Hexanoate (n-C6:0) [periplasm] => AMP [cytosol] + H+ [cytosol] + Hexanoyl-CoA (n-C6:0CoA) [cytosol] + Diphosphate [cytosol]. Fatty-acid-CoA ligase (hexanoate transport via vectoral Co-A coupling), encoded by GJPKOK_00626 or GJPKOK_02175.
- H2O + Hexanoyl-CoA (n-C6:0CoA) => CoA + H+ + Hexanoate (n-C6:0) in the cytosol. Fatty-acid-CoA thioesterase (hexanoate), encoded by GJPKOK_01848.
- ATP [cytosol] + CoA [cytosol] + H+ [periplasm] + Octanoate (n-C8:0) [periplasm] => AMP [cytosol] + H+ [cytosol] + Octanoyl-CoA (n-C8:0CoA) [cytosol] + Diphosphate [cytosol]. Fatty-acid-CoA ligase (octanoate transport via vectoral Co-A coupling), encoded by GJPKOK_00626 or GJPKOK_02175.
- H2O + Octanoyl-CoA (n-C8:0CoA) => CoA + H+ + Octanoate (n-C8:0) in the cytosol. Fatty-acid-CoA thioesterase (octanoate), encoded by GJPKOK_01848.
- Acetyl-CoA + D-Glucosamine 1-phosphate => N-Acetyl-D-glucosamine 1-phosphate + CoA + H+ in the cytosol. Glucosamine-1-phosphate N-acetyltransferase (EC 2.3.1.157, 2.3.1.4), encoded by GJPKOK_00766.
- N-Acetyl-D-glucosamine 1-phosphate + H+ + UTP => Diphosphate + UDP-N-acetyl-D-glucosamine in the cytosol. UDP-N-acetylglucosamine diphosphorylase (EC 2.7.7.23), encoded by GJPKOK_00766 or GJPKOK_02828.
- UDP-N-acetyl-D-glucosamine <=> UDP-N-acetyl-D-mannosamine in the cytosol. UDP-N-acetylglucosamine 2-epimerase (EC 5.1.3.14), no gene assigned.
- Phosphoenolpyruvate + UDP-N-acetyl-D-glucosamine => Phosphate + UDP-N-acetyl-3-O-(1-carboxyvinyl)-D-glucosamine in the cytosol. UDP-N-acetylglucosamine 1-carboxyvinyltransferase (EC 2.5.1.7), encoded by GJPKOK_00409 or GJPKOK_01757.
- H+ + NADPH + UDP-N-acetyl-3-O-(1-carboxyvinyl)-D-glucosamine => NADP+ + UDP-N-acetylmuramate in the cytosol. UDP-N-acetylenolpyruvoylglucosamine reductase (EC 1.3.1.98), encoded by GJPKOK_01229 or GJPKOK_03214.
- L-Alanine + ATP + UDP-N-acetylmuramate => ADP + H+ + Phosphate + UDP-N-acetylmuramoyl-L-alanine in the cytosol. UDP-N-acetylmuramoyl-L-alanine synthetase (EC 6.3.2.8), encoded by GJPKOK_02493.
- ATP + D-Glutamate + UDP-N-acetylmuramoyl-L-alanine => ADP + H+ + Phosphate + UDP-N-acetylmuramoyl-L-alanyl-D-glutamate in the cytosol. UDP-N-acetylmuramoyl-L-alanyl-D-glutamate synthetase (EC 6.3.2.9), encoded by GJPKOK_02496.
- Meso-2,6-Diaminoheptanedioate + ATP + UDP-N-acetylmuramoyl-L-alanyl-D-glutamate => ADP + H+ + Phosphate + UDP-N-acetylmuramoyl-L-alanyl-D-gamma-glutamyl-meso-2,6-diaminopimelate in the cytosol. UDP-N-acetylmuramoyl-L-alanyl-D-glutamyl-meso-2,6-diaminopimelate synthetase (EC 6.3.2.13), encoded by GJPKOK_02499.
- D-Glucose 1-phosphate + H+ + UTP => Diphosphate + UDPglucose in the cytosol. UTP-glucose-1-phosphate uridylyltransferase (irreversible) (EC 2.7.7.64, 2.7.7.9), encoded by GJPKOK_01019 or GJPKOK_01391.
- D-Fructose 6-phosphate + L-Glutamine => D-Glucosamine 6-phosphate + L-Glutamate in the cytosol. Glutamine-fructose-6-phosphate transaminase (EC 2.6.1.16), encoded by GJPKOK_01033.
- D-Glucosamine 1-phosphate <=> D-Glucosamine 6-phosphate in the cytosol. Phosphoglucosamine mutase (EC 5.4.2.10), encoded by GJPKOK_01337.
- D-Glutamate <=> L-Glutamate in the cytosol. Glutamate racemase (EC 5.1.1.3), encoded by GJPKOK_00479 or GJPKOK_01680.
- H2O + 1D-myo-Inositol 1-phosphate => Myo-Inositol + Phosphate in the cytosol. Myo-inositol 1-phosphatase (EC 3.1.3.25), encoded by GJPKOK_01598 or GJPKOK_02757.
- H2O + Undecaprenyl diphosphate => H+ + Phosphate + Undecaprenyl phosphate in the cytosol. Undecaprenyl-diphosphatase, encoded by GJPKOK_02119.
- GDP-D-mannose + H2O => GMP + 2 H+ + D-Mannose 1-phosphate in the cytosol. GDP-mannose phyrophosphatase (EC 3.6.1.-, 3.6.1.21), no gene assigned.
- GDP + H+ + D-Mannose 1-phosphate => GDP-D-mannose + Phosphate in the cytosol. Mannose-1-phosphate guanylyltransferase (GDP) (EC 2.7.7.22), encoded by GJPKOK_02921.